Cardiolipin Biosynthesis CL(16:0/18:2(9Z,12Z)/18:2(9Z,11Z)/18:2(9Z,12Z)) (SMP0206562)

Organism: Homo sapiens
Category: Metabolite Pathway / Metabolic

Description
Cardiolipin (CL) is an important component of the inner mitochondrial membrane where it constitutes about 20% of the total lipid composition. It is essential for the optimal function of numerous enzymes that are involved in mitochondrial energy metabolism (Wikipedia). Cardiolipin biosynthesis occurs mainly in the mitochondria, but there also exists an alternative synthesis route for CDP-diacylglycerol that takes place in the endoplasmic reticulum. This second route may supplement this pathway. All membrane-localized enzymes are coloured dark green in the image. First, dihydroxyacetone phosphate (or glycerone phosphate) from glycolysis is used by the cytosolic enzyme glycerol-3-phosphate dehydrogenase [NAD(+)] to synthesize sn-glycerol 3-phosphate. Second, the mitochondrial outer membrane enzyme glycerol-3-phosphate acyltransferase esterifies an acyl-group to the sn-1 position of sn-glycerol 3-phosphate to form 1-acyl-sn-glycerol 3-phosphate (lysophosphatidic acid or LPA). Third, the enzyme 1-acyl-sn-glycerol-3-phosphate acyltransferase converts LPA into phosphatidic acid (PA or 1,2-diacyl-sn-glycerol 3-phosphate) by esterifying an acyl-group to the sn-2 position of the glycerol backbone. PA is then transferred to the inner mitochondrial membrane to continue cardiolipin synthesis. Fourth, magnesium-dependent phosphatidate cytidylyltransferase catalyzes the conversion of PA into CDP-diacylglycerol. Fifth, CDP-diacylglycerol--glycerol-3-phosphate 3-phosphatidyltransferase synthesizes phosphatidylglycerophosphate (PGP). Sixth, phosphatidylglycerophosphatase and protein-tyrosine phosphatase dephosphorylates PGP to form phosphatidylglycerol (PG). Last, cardiolipin synthase catalyzes the synthesis of cardiolipin by transferring a phosphatidyl group from a second CDP-diacylglycerol to PG. It requires a divalent metal cation cofactor.

References
PMID 16678169, PMID 21173190, PMID 22409430, PMID 16460752, PMID 24549054, PMID 7772607, PMID 14702039, PMID 17974005